One subsystem of C_acetobutylicum (DriesClose/Validation-PaRMMoSaHN), a genome-scale metabolic model of an organism or community that the file does not name: 6 reactions and 4 genes.

- D-Mannonate -> H2O + 2-keto-3-deoxygluconate in the cytosol. D-mannonate hydro-lyase (EC 4.2.1.8), encoded by BCPNCO_06975.
- ATP + 2-keto-3-deoxygluconate -> H+ + ADP + 2-Keto-3-deoxy-6-phosphogluconate in the cytosol. ATP:2-dehydro-3-deoxy-D-gluconate 6-phosphotransferase (EC 2.7.1.178, 2.7.1.45), encoded by BCPNCO_02205.
- 2-Keto-3-deoxy-6-phosphogluconate <-> Pyruvate + Glyceraldehyde3-phosphate in the cytosol. 2-dehydro-3-deoxy-D-gluconate-6-phosphate D-glyceraldehyde-3-phosphate-lyase (EC 4.1.2.55, 4.1.2.14), encoded by BCPNCO_15195.
- 2-Dehydro-3-deoxy-D-galactonate 6-phosphate <-> Pyruvate + Glyceraldehyde3-phosphate in the cytosol. 2-dehydro-3-deoxy-D-galactonate-6-phosphate D-glyceraldehyde-3-phosphate-lyase (pyruvate-forming) (EC 4.1.2.55, 4.1.2.14), encoded by BCPNCO_15195.
- (2R)-2-hydroxy-4-oxopentanedioate <-> Pyruvate + Glyoxalate in the cytosol. D-4-Hydroxy-2-oxoglutarate glyoxylate-lyase (EC 4.1.2.55, 4.1.2.14), encoded by BCPNCO_13535.
- ATP + 2-keto-3-deoxygluconate -> H+ + ADP + 2-Dehydro-3-deoxy-D-galactonate 6-phosphate in the cytosol. ATP:2-dehydro-3-deoxy-D-gluconate 6-phosphotransferase (EC 2.7.1.178, 2.7.1.45), encoded by BCPNCO_02205.

Subsystem: D-fructuronate degradation